iLJ478_20260310_9764 (ranaabarghout/kinGEMs): Starch metabolism
Organism: Thermotoga maritima MSB8
3 reactions and 2 genes.
The model file names no subsystems; reactions are grouped by the subsystem or pathway that their identifiers have in BiGG, VMH, KEGG or MetaCyc, so a group may be only a fragment of its pathway.

- Amylose (n=300 repeat units, alpha-1,4-glc) + 199 H2O → 100 D-Glucose + 100 Maltose in the extracellular space. Amylose hydrolysis by alpha-1,4-amylase, encoded by TM1840.
- 499 H2O + Starch n=1200 repeat units (300 repeat units amylose, 900 repeat units amylopectin, corresponds to potatoe starch) → 100 D-Glucose + 100 Maltose + 300 Maltotriose in the extracellular space. Starch hydrolysis by alpha-1,4-amylase and alpha-1,6 pullulanase, encoded by TM1840 and TM1845.
- 399 H2O + Pullulan (n=1200 repeat units, alpha-1,4 and alph-1,6 bounds) → 400 Maltotriose in the extracellular space. Pullulane hydrolysis by alpha-1,6 pullulanase and ?, encoded by TM1845.